Alanine and aspartate metabolism in Escherichia coli DEC15B
Subsystem of AGORA2 Escherichia coli DEC15B, a genome-scale metabolic model of Escherichia coli DEC15B, version 2.01. It holds 12 reactions and 19 genes.

1. Alanine Racemase, EC 5.1.1.1
   L-alanine <-> D-alanine  (cytosol)
   Genes: 868207.3.1311.peg or 868207.3.4727.peg

2. D-alanine--D-alanine ligase (EC 6.3.2.4)
   2 D-alanine + ATP -> ADP + D-Alanyl-D-alanine + H+ + phosphate  (cytosol)

3. D-Amino acid dehydrogenase, EC 1.4.99.1
   D-alanine + FAD + H2O -> FADH2 + Ammonium + Pyruvate  (cytosol)
   Genes: BE29_RS18000 or WP_001266908.1

4. N-Acetyl-L-Aspartate Amidohydrolase, EC 3.5.1.15
   N-acetyl-L-aspartate(2-) + H2O -> Acetate + L-aspartate  (cytosol)
   Genes: BE29_RS14940

5. Argininosuccinate Synthase, EC 6.3.4.5
   L-aspartate + ATP + L-citrulline -> AMP + N(omega)-(L-Arginino)succinate + H+ + Diphosphate  (cytosol)
   Genes: 868207.3.3661_23.peg

6. Argininosuccinate Lyase, EC 4.3.2.1
   N(omega)-(L-Arginino)succinate <-> L-arginine + Fumarate  (cytosol)
   Genes: 868207.3.1203_25.peg or 868207.3.4625_26.peg

7. Asparagine Synthase (Glutamine-Hydrolysing), EC 6.3.5.4
   L-aspartate + ATP + L-glutamine + H2O -> AMP + L-asparagine + L-glutamate + H+ + Diphosphate  (cytosol)
   Genes: 868207.3.509_11.peg

8. L Aspartate ammonia ligase ADP forming
   L-aspartate + ATP + Ammonium <-> ADP + L-asparagine + H+ + phosphate  (cytosol)
   Genes: BE29_RS08380

9. L-Asparagine Amidohydrolase / Cyanoamino Acid Metabolism / Nitrogen Metabolism Ec:3.5.1.1 Ec:3.5.1.38
   L-asparagine + H2O -> L-aspartate + Ammonium  (cytosol)
   Genes: 868207.3.1998_16.peg or 868207.3.3422_15.peg

10. asparagine synthetase, EC 6.3.1.1
   L-aspartate + ATP + Ammonium -> AMP + L-asparagine + H+ + Diphosphate  (cytosol)
   Genes: 868207.3.4369.peg

11. L-aspartase, EC 4.3.1.1
   L-aspartate -> Fumarate + Ammonium  (cytosol)
   Genes: WP_000069437.1 or BE29_RS02145

12. Aspartate Transaminase, EC 2.6.1.1
   2-Oxoglutarate + L-aspartate <-> L-glutamate + Oxaloacetate  (cytosol)
   Genes: 868207.3.1541.peg or 868207.3.5043.peg or 868207.3.812.peg or 868207.3.989.peg